Membrane Lipid Metabolism in an organism or community that the file does not name
Subsystem of T_maritima_iLJ478 (ankueken/network_reduction_by_balanced_complexes), a genome-scale metabolic model of an organism or community that the file does not name. It holds 5 reactions.
The model file names no subsystems; reactions are grouped by the subsystem or pathway that their identifiers have in BiGG, VMH, KEGG or MetaCyc, so a group may be only a fragment of its pathway.

- ATP C10H12N5O13P3 + Bicarbonate + Acetyl-CoA -> H+ + ADP C10H12N5O10P2 + Malonyl CoA C24H33N7O19P3S + Phosphate in the cytosol. Acetyl-CoA carboxylase (EC 6.4.1.2), no gene assigned.
- ACP + Malonyl CoA C24H33N7O19P3S -> Coenzyme A + Malonyl-[acyl-carrier protein] in the cytosol. Malonyl-CoA-ACP transacylase (EC 2.3.1.-, 2.3.1.0, 2.3.1.39), no gene assigned.
- H+ + Acetyl-ACP + Malonyl-[acyl-carrier protein] -> CO2 + ACP + Acetoacetyl-ACP in the cytosol. Beta-ketoacyl-ACP synthase (EC 2.3.1.-, 2.3.1.179, 2.3.1.180), no gene assigned.
- ACP + Acetyl-CoA -> Coenzyme A + Acetyl-ACP in the cytosol. Acetyl-CoA ACP transacylase (EC 2.3.1.-, 2.3.1.179, 2.3.1.180), no gene assigned.
- Coenzyme A + Malonyl-[acyl-carrier protein] -> ACP + Malonyl CoA C24H33N7O19P3S in the cytosol. Malonyl-CoA-ACP transacylase (EC 2.3.1.-, 2.3.1.0, 2.3.1.39), no gene assigned.